L-tryptophan degradation V (side chain pathway) in an organism or community that the file does not name
Subsystem of GCA_006742065.1 (dienerlab/2026_strain_course), a genome-scale metabolic model of an organism or community that the file does not name. It holds 47 reactions and 10 genes.

- NAD + Ethanol <=> H+ + NADH + Acetaldehyde in the cytosol. Ethanol:NAD+ oxidoreductase (EC 1.1.1.1), encoded by AP019716_1_3417 or AP019716_1_3419 or AP019716_1_3423 or AP019717_1_248 or AP019717_1_443.
- H2O + NAD + Acetaldehyde => 2 H+ + NADH + Acetate in the cytosol. Acetaldehyde:NAD+ oxidoreductase (EC 1.2.1.3), encoded by AP019716_1_1347 or AP019716_1_2358 or AP019716_1_3417.
- H2O + NADP + Acetaldehyde => 2 H+ + NADPH + Acetate in the cytosol. Acetaldehyde:NADP+ oxidoreductase (EC 1.2.1.4), encoded by AP019716_1_2358.
- 2 H+ + NADH + beta-Alanine <=> H2O + NAD + 3-Aminopropanal in the cytosol. 3-aminopropanal:NAD+ oxidoreductase (EC 1.2.1.3), encoded by AP019716_1_1347 or AP019716_1_2358 or AP019716_1_3417.
- NAD + Glycerol <=> H+ + NADH + D-Glyceraldehyde in the cytosol. Glycerol:NAD+ oxidoreductase (EC 1.1.1.1), encoded by AP019716_1_2038 or AP019716_1_3417 or AP019716_1_3419 or AP019716_1_3423 or AP019717_1_21 or AP019717_1_248 or AP019717_1_272 or AP019717_1_443.
- NAD + Retinol <=> H+ + NADH + Retinal in the cytosol. Retinol:NAD+ oxidoreductase (EC 1.1.1.1), encoded by AP019716_1_3417 or AP019716_1_3419 or AP019716_1_3423 or AP019717_1_248 or AP019717_1_443.
- NADH + Mevaldate => NAD + Mevalonic acid in the cytosol. (R)-Mevalonate:NAD+ oxidoreductase (EC 1.1.1.1), encoded by AP019716_1_3417 or AP019716_1_3419 or AP019716_1_3423 or AP019717_1_248 or AP019717_1_443.
- H+ + NADH + Propanal <=> NAD + Optal in the cytosol. Propane-1,3-diol:NAD+ 1-oxidoreductase (EC 1.1.1.1), encoded by AP019716_1_3417 or AP019716_1_3419 or AP019716_1_3423 or AP019717_1_248 or AP019717_1_443.
- NAD + 2-phenylethanol <=> H+ + NADH + alpha-Tolualdehyde in the cytosol. Phenylethylalcohol:NAD+ oxidoreductase (EC 1.1.1.1), encoded by AP019716_1_3417 or AP019716_1_3419 or AP019716_1_3423 or AP019717_1_248 or AP019717_1_443.
- H2O + NAD + alpha-Tolualdehyde <=> H+ + NADH + PACT in the cytosol. Phenylacetaldehyde:NAD+ oxidoreductase (EC 1.2.1.39), encoded by AP019716_1_2358.
- H2O + NADP + alpha-Tolualdehyde <=> H+ + NADPH + PACT in the cytosol. Aldehyde:NADP+ oxidoreductase (EC 1.2.1.5), encoded by AP019716_1_2358.
- H2O + NAD + Protocatechuatealdehyde <=> 2 H+ + NADH + Homoprotocatechuate in the cytosol. 3,4-Dihydroxyphenylacetaldehyde:NAD+ oxidoreductase (EC 1.2.1.3), encoded by AP019716_1_1347 or AP019716_1_2358 or AP019716_1_3417.
- H2O + NADP + Protocatechuatealdehyde <=> 2 H+ + NADPH + Homoprotocatechuate in the cytosol. 3,4-Dihydroxyphenylacetaldehyde:NADP+ oxidoreductase (EC 1.2.1.5), encoded by AP019716_1_2358.
- NAD + Tyrosol <=> H+ + NADH + 4-Hydroxyphenylacetaldehyde in the cytosol. 4-Hydroxyphenylethanol:NAD+ oxidoreductase (EC 1.1.1.1), encoded by AP019716_1_3417 or AP019716_1_3419 or AP019716_1_3423 or AP019717_1_248 or AP019717_1_443.
- H2O + NAD + 4-Hydroxyphenylacetaldehyde <=> 2 H+ + NADH + 4-Hydroxyphenylacetate in the cytosol. 4-Hydroxyphenylacetaldehyde:NAD+ oxidoreductase (EC 1.2.1.29), encoded by AP019716_1_2358.
- H2O + NADP + 4-Hydroxyphenylacetaldehyde <=> 2 H+ + NADPH + 4-Hydroxyphenylacetate in the cytosol. 4-Hydroxyphenylacetaldehyde:NADP+ oxidoreductase (EC 1.2.1.5), encoded by AP019716_1_2358.
- NAD + 5beta-Cholestane-3alpha,7alpha,26-triol <=> H+ + NADH + 3alpha,7alpha-Dihydroxy-5beta-cholestan-26-al in the cytosol. rxn03282 (EC 1.1.1.1), encoded by AP019716_1_3417 or AP019716_1_3419 or AP019716_1_3423 or AP019717_1_248 or AP019717_1_443.
- NAD + 3,4-Dihydroxyphenylethyleneglycol <=> H+ + NADH + 3,4-Dihydroxymandelaldehyde in the cytosol. 3,4-Dihydroxyphenylethyleneglycol:NAD+ oxidoreductase (EC 1.1.1.1), encoded by AP019716_1_3417 or AP019716_1_3419 or AP019716_1_3423 or AP019717_1_248 or AP019717_1_443.
- H2O + NAD + 3,4-Dihydroxymandelaldehyde <=> 2 H+ + NADH + Dihydroxymandelic acid in the cytosol. 3,4-Dihydroxymandelaldehyde:NAD+ oxidoreductase (EC 1.2.1.3), encoded by AP019716_1_1347 or AP019716_1_2358 or AP019716_1_3417.
- H2O + NADP + 3,4-Dihydroxymandelaldehyde <=> 2 H+ + NADPH + Dihydroxymandelic acid in the cytosol. 3,4-Dihydroxymandelaldehyde:NADP+ oxidoreductase (EC 1.2.1.5), encoded by AP019716_1_2358.
- H2O + NAD + 3-Methoxy-4-hydroxyphenylacetaldehyde <=> 2 H+ + NADH + Homovanillate in the cytosol. 3-Methoxy-4-hydroxyphenylacetaldehyde:NAD+ oxidoreductase (EC 1.2.1.5), encoded by AP019716_1_2358.
- H2O + NADP + 3-Methoxy-4-hydroxyphenylacetaldehyde <=> 2 H+ + NADPH + Homovanillate in the cytosol. 3-Methoxy-4-hydroxyphenylacetaldehyde:NADP+ oxidoreductase (EC 1.2.1.5), encoded by AP019716_1_2358.
- H2O + NAD + 3-Methoxy-4-hydroxyphenylglycolaldehyde <=> 2 H+ + NADH + Vanillylmandelic acid in the cytosol. 3-Methoxy-4-hydroxyphenylglycolaldehyde:NAD+ oxidoreductase (EC 1.2.1.3), encoded by AP019716_1_1347 or AP019716_1_2358 or AP019716_1_3417.
- H2O + NADP + 3-Methoxy-4-hydroxyphenylglycolaldehyde <=> 2 H+ + NADPH + Vanillylmandelic acid in the cytosol. 3-Methoxy-4-hydroxyphenylglycolaldehyde:NADP+ oxidoreductase (EC 1.2.1.5), encoded by AP019716_1_2358.
- H2O + NAD + Methylimidazoleacetaldehyde <=> 2 H+ + NADH + Methylimidazoleacetate in the cytosol. 3-Methylimidazole acetaldehyde:NAD+ oxidoreductase (EC 1.2.1.5), encoded by AP019716_1_2358.
- NAD + Isoamyl alcohol <=> H+ + NADH + 3-Methylbutanal in the cytosol. 3-Methylbutanol:NAD(P) oxidoreductase (EC 1.1.1.1), encoded by AP019716_1_3417 or AP019716_1_3419 or AP019716_1_3423 or AP019717_1_248 or AP019717_1_443.
- NAD + 1-Naphthalenemethanol <=> H+ + NADH + 1-Naphthaldehyde in the cytosol. 1-hydroxymethylnaphthalene:NAD+ oxidoreductase (EC 1.1.1.1), encoded by AP019716_1_3417 or AP019716_1_3419 or AP019716_1_3423 or AP019717_1_248 or AP019717_1_443.
- NAD + (2-Naphthyl)methanol <=> H+ + NADH + 2-Naphthaldehyde in the cytosol. (2-naphthyl)methanol:NAD+ oxidoreductase (EC 1.1.1.1), encoded by AP019716_1_3417 or AP019716_1_3419 or AP019716_1_3423 or AP019717_1_248 or AP019717_1_443.
- NAD + Chloral hydrate => 2 H+ + NADH + Trichloroacetate in the cytosol. Chloral:NAD(P)+ oxidoreductase (EC 1.2.1.5), encoded by AP019716_1_2358.
- H+ + NADH + Chloral hydrate => H2O + NAD + Trichloroethanol in the cytosol. Trichloroethanol:NAD+ oxidoreductase (EC 1.1.1.1), encoded by AP019716_1_3417 or AP019716_1_3419 or AP019716_1_3423 or AP019717_1_248 or AP019717_1_443.
- H2O + NAD + Butanal => 2 H+ + NADH + Butyrate in the cytosol. aldehyde dehydrogenase [NAD(P)+] (EC 1.2.1.5), encoded by AP019716_1_2358.
- H2O + NADP + Indoleacetaldehyde <=> 2 H+ + NADPH + Indoleacetate in the cytosol. aldehyde dehydrogenase (indole-3-acetaldehyde, NADP), mitochondrial (EC 1.2.1.5), encoded by AP019716_1_2358.
- H2O + NAD + Decanal <=> 2 H+ + NADH + Decanoate in the cytosol. aldehyde dehydrogenase [NAD(P)+] (EC 1.2.1.5), encoded by AP019716_1_2358.
- H2O + NAD + Dodecanal <=> 2 H+ + NADH + ddca in the cytosol. aldehyde dehydrogenase [NAD(P)+] (EC 1.2.1.5), encoded by AP019716_1_2358.
- H2O + NAD + tetradecanal <=> 2 H+ + NADH + Myristic acid in the cytosol. aldehyde dehydrogenase [NAD(P)+] (EC 1.2.1.5), encoded by AP019716_1_2358.
- H2O + NAD + pentanal <=> 2 H+ + NADH + Valerate in the cytosol. aldehyde dehydrogenase [NAD(P)+] (EC 1.2.1.5), encoded by AP019716_1_2358.
- H2O + NAD + hexanal <=> 2 H+ + NADH + Hexanoate in the cytosol. aldehyde dehydrogenase [NAD(P)+] (EC 1.2.1.5), encoded by AP019716_1_2358.
- H2O + NAD + Heptanal <=> 2 H+ + NADH + HPA in the cytosol. aldehyde dehydrogenase [NAD(P)+] (EC 1.2.1.5), encoded by AP019716_1_2358.
- H2O + NAD + nonanal <=> 2 H+ + NADH + Nonanoate in the cytosol. aldehyde dehydrogenase [NAD(P)+] (EC 1.2.1.5), encoded by AP019716_1_2358.
- H+ + NADH + Aldophosphamide <=> NAD + Alcophosphamide in the cytosol. alcophosphamide:NAD+ oxidoreductase (EC 1.1.1.1), encoded by AP019716_1_3417 or AP019716_1_3419 or AP019716_1_3423 or AP019717_1_248 or AP019717_1_443.
- H2O + NAD + Aldophosphamide <=> 2 H+ + NADH + Carboxyphosphamide in the cytosol. carboxyphosphamide:NAD+ oxidoreductase (EC 1.2.1.5), encoded by AP019716_1_2358.
- H2O + NADP + Aldophosphamide <=> 2 H+ + NADPH + Carboxyphosphamide in the cytosol. carboxyphosphamide:NADP+ oxidoreductase (EC 1.2.1.5), encoded by AP019716_1_2358.
- NAD + 2-Phenyl-1,3-propanediol monocarbamate <=> H+ + NADH + 3-Carbamoyl-2-phenylpropionaldehyde in the cytosol. 2-phenyl-1,3-propanediol monocarbamate:NAD+ oxidoreductase (EC 1.1.1.1), encoded by AP019716_1_3417 or AP019716_1_3419 or AP019716_1_3423 or AP019717_1_248 or AP019717_1_443.
- H2O + NAD + 3-Carbamoyl-2-phenylpropionaldehyde <=> 2 H+ + NADH + 3-Carbamoyl-2-phenylpropionic acid in the cytosol. 3-carbamoyl-2-phenylpropionaldehyde:NAD+ oxidoreductase (EC 1.2.1.5), encoded by AP019716_1_2358.
- NAD + 4-Hydroxy-5-phenyltetrahydro-1,3-oxazin-2-one <=> H+ + NADH + 5-Phenyl-1,3-oxazinane-2,4-dione in the cytosol. 4-hydroxy-5-phenyltetrahydro-1,3-oxazin-2-one:NAD+ oxidoreductase (EC 1.1.1.1), encoded by AP019716_1_3417 or AP019716_1_3419 or AP019716_1_3423 or AP019717_1_248 or AP019717_1_443.
- NAD + trans-3-Chloro-2-propene-1-ol <=> H+ + NADH + 3-Chloroallyl aldehyde in the cytosol. trans-3-Chloro-2-propene-1-ol:NAD+ oxidoreductase (EC 1.1.1.1), encoded by AP019716_1_3417 or AP019716_1_3419 or AP019716_1_3423 or AP019717_1_248 or AP019717_1_443.
- NAD + cis-3-Chloro-2-propene-1-ol <=> H+ + NADH + cis-3-Chloroallyl aldehyde in the cytosol. cis-3-Chloro-2-propene-1-ol:NAD+ oxidoreductase (EC 1.1.1.1), encoded by AP019716_1_3417 or AP019716_1_3419 or AP019716_1_3423 or AP019717_1_248 or AP019717_1_443.